. (ModelSEED/MicrobiomeNotebooks): Propanoate metabolism
Organism: an organism or community that the file does not name
5 reactions and 8 genes.
The model file names no subsystems; reactions are grouped by the subsystem or pathway that their identifiers have in BiGG, VMH, KEGG or MetaCyc, so a group may be only a fragment of its pathway.

- Glycerone-phosphate => Phosphate + 2-Oxopropanal in the cytosol. glycerone-phosphate phosphate-lyase (methylglyoxal-forming) (EC 4.2.3.3), encoded by DDCNLE_01475.
- CoA + Propionyladenylate => AMP + H+ + Propionyl-CoA in the cytosol. Propionyladenylate:CoA propionyltransferase (EC 6.2.1.1, 6.2.1.17), encoded by DDCNLE_06795.
- Phosphate + Propionyl-CoA <=> CoA + Propionyl phosphate in the cytosol. propanoyl-CoA:phosphate propanoyltransferase (EC 2.3.1.-, 2.3.1.222, 2.3.1.8), encoded by DDCNLE_13800.
- NADH + H+ + Propanal <=> NAD + Optal in the cytosol. Propane-1,3-diol:NAD+ 1-oxidoreductase (EC 1.1.1.1, 1.1.1.202), encoded by DDCNLE_02975 or DDCNLE_05960 or DDCNLE_07075 or DDCNLE_11400.
- CoA + 2-Oxobutyrate + 2 Oxidizedferredoxin => CO2 + H+ + Propionyl-CoA + 2 Reducedferredoxin in the cytosol. 2-oxobutanoate:ferredoxin 2-oxidoreductase (CoA-propanoylating) (EC 1.2.7.1, 1.2.7.2), encoded by DDCNLE_13905.

Genes: DDCNLE_01475, DDCNLE_13800, DDCNLE_06795, DDCNLE_02975, DDCNLE_05960, DDCNLE_07075, DDCNLE_11400, DDCNLE_13905